1549855.20 (emmamglass/ProbioticsAndWomensHealth): Limonene and pinene degradation
Organism: Haematospirillum jordaniae
3 reactions and 4 genes.
The model file names no subsystems; reactions are grouped by the subsystem or pathway that their identifiers have in BiGG, VMH, KEGG or MetaCyc, so a group may be only a fragment of its pathway.
Identifiers like hjo:AY555_08130 are KEGG genes, often of other species, which seem to stand in for this genome's matching genes.

- cis-2-Methyl-5-isopropylhexa-2,5-dienoyl-CoA + H2O ⇌ 3-Hydroxy-2,6-dimethyl-5-methylene-heptanoyl-CoA in the cytosol. cis-2-Methyl-5-isopropylhexa-2,5-dienoyl-CoA hydro-lyase (EC 4.2.1.17), encoded by hjo:AY555_08130 or hjo:AY555_04425 or pagr:E2H98_11080.
- trans-2-Methyl-5-isopropylhexa-2,5-dienoyl-CoA + H2O ⇌ 3-Hydroxy-2,6-dimethyl-5-methylene-heptanoyl-CoA in the cytosol. trans-2-Methyl-5-isopropylhexa-2,5-dienoyl-CoA hydro-lyase (EC 4.2.1.17), encoded by hjo:AY555_08130 or hjo:AY555_04425 or pagr:E2H98_11080.
- Perillyl alcohol + NAD ⇌ Perillaldehyde + NADH + H+ in the cytosol. Perillyl-alcohol:NAD+ oxidoreductase (EC 1.1.1.144), encoded by ag:AAC25032.

Genes: hjo:AY555_08130, hjo:AY555_04425, pagr:E2H98_11080, ag:AAC25032